One subsystem of 46503.2312 (emmamglass/PATHGENN), a genome-scale metabolic model of Parabacteroides merdae: 4 reactions and 4 genes.
The model file names no subsystems; reactions are grouped by the subsystem or pathway that their identifiers have in BiGG, VMH, KEGG or MetaCyc, so a group may be only a fragment of its pathway.
Identifiers like pdi:BDI_0188 are KEGG genes, often of other species, which seem to stand in for this genome's matching genes.

reaction | equation | compartment | EC | gene rule | PMID
CTP:choline-phosphate cytidylyltransferase | 2-Trimethylaminoethylphosphonate + CTP ⇌ CMP-2-trimethylaminoethylphosphonate + PPi + H+ | cytosol | 2.7.7.15 | pdi:BDI_0188 | -
acetyl-CoA:demethylphosphinothricin N-acetyltransferase | Demethylphosphinothricin + Acetyl-CoA ⇌ N-Adpt + CoA + H+ | cytosol | 2.3.1.-, 2.3.1.183 | sxi:SXIM_43020 | -
(2-Aminoethyl)phosphonate:pyruvate aminotransferase | Ciliatine + Pyruvate ⇌ L-Alanine + Phosphonoacetaldehyde | cytosol | 2.6.1.37 | pdi:BDI_2851 | -
2-Phosphonoacetaldehyde phosphonohydrolase | Phosphonoacetaldehyde + H2O → Phosphate + H+ + Acetaldehyde | cytosol | 3.11.1.1 | pdi:BDI_2852 | -

Subsystem: Phosphonate and phosphinate metabolism